Streptomycin biosynthesis in Pediococcus damnosus
Subsystem of KBase model GCF_001611135.1, a genome-scale metabolic model of Pediococcus damnosus. It holds 4 reactions and 4 genes.
The model file names no subsystems; reactions are grouped by the subsystem or pathway that their identifiers have in BiGG, VMH, KEGG or MetaCyc, so a group may be only a fragment of its pathway.

1. dTDPglucose 4,6-hydro-lyase, EC 4.2.1.46
   dTDPglucose → H2O + dTDP-4-oxo-6-deoxy-D-glucose  (cytosol)
   Genes: ADU72_RS08405

2. 1D-myo-Inositol 3-phosphate phosphohydrolase, EC 3.1.3.25
   H2O + Inositol 3-phosphate → Phosphate + L-Inositol  (cytosol)
   Genes: ADU72_RS00525

3. ATP:D-glucose 6-phosphotransferase, EC 2.7.1.1, 2.7.1.2
   ATP + D-Glucose ⇌ ADP + H+ + D-glucose-6-phosphate  (cytosol)
   Genes: ADU72_RS09160

4. dTDP-6-deoxy-L-mannose:NADP+ 4-oxidoreductase, EC 1.1.1.133
   NADP + dTDP-rhamnose ⇌ NADPH + H+ + dTDP-4-oxo-L-rhamnose  (cytosol)
   Genes: ADU72_RS08410